AGORA2 Bacteroides pyogenes F0041: Starch and sucrose metabolism
Organism: Bacteroides pyogenes F0041
11 reactions and 7 genes.

1. Amylomaltase (maltotriose), EC 2.4.1.25
   Maltose + maltotriose => D-glucose + Maltotetraose  (cytosol)
   Genes: HMPREF1981_RS10950

2. beta-glucosidase (methyl-alpha-D-glucoside), EC 3.2.1.21
   H2O + alpha-Methyl-D-glucoside <=> D-glucose + methanol  (cytosol)
   Genes: HMPREF1981_RS05210

3. beta-glucosidase, EC 3.2.1.21
   H2O + beta-Methylglucoside <=> D-glucose + methanol  (cytosol)
   Genes: HMPREF1981_RS05210

4. Amylomaltase (maltotetraose), EC 2.4.1.25
   Maltose + Maltotetraose => D-glucose + maltopentaose  (cytosol)
   Genes: HMPREF1981_RS10950

5. Amylomaltase (maltopentaose), EC 2.4.1.25
   Maltose + maltopentaose => D-glucose + Maltohexaose  (cytosol)
   Genes: HMPREF1981_RS10950

6. Amylomaltase (maltohexaose), EC 2.4.1.25
   Maltose + Maltohexaose => D-glucose + maltoheptaose  (cytosol)
   Genes: HMPREF1981_RS10950

7. 1,4-beta-D-Glucan glucohydrolase, EC 3.2.1.21
   cellobiose + H2O => 2 D-glucose  (cytosol)
   Genes: HMPREF1981_RS05210

8. glycogen phosphorylase
   Glycogen + phosphate => D-Glucose 1-phosphate  (cytosol)
   Genes: HMPREF1981_RS13970

9. Alpha-Glucosidase, EC 3.2.1.20
   H2O + Maltose => 2 D-glucose  (cytosol)
   Genes: HMPREF1981_RS01320 or HMPREF1981_RS06070

10. maltose O-acetyltransferase, EC 2.3.1.79
   Acetyl-CoA + Maltose <=> Acetyl-maltose + CoA  (cytosol)
   Genes: HMPREF1981_RS06040

11. Alpha, Alpha-Trehalase, EC 3.2.1.28
   H2O + Trehalose => 2 D-glucose  (cytosol)
   Genes: HMPREF1981_RS05805